Reactions with no subsystem in an organism or community that the file does not name
Subsystem of Model Exported from COBRA Toolbox (LucaKristinas/msc-thesis-metabolism-to-ecology), a genome-scale metabolic model of an organism or community that the file does not name. It holds 7 reactions and 19 genes.

1. CPS subunit synthesis (CPSSS_BIF)
   UDPglucose + 2 UDPgalactose + 3 dTDP-L-rhamnose => 6 H+ + 3 UDP + 3 dTDP + Capsular polysaccharide subunit (Bifidobacteria specific)  (cytosol)
   Genes: I3242_01960 and I3242_09450 and I3242_09410 and I3242_09415 and I3242_09425 and I3242_01885 and I3242_01875 and I3242_01870 and I3242_01860 and I3242_02410 and I3242_02415 and I3242_01820 and I3242_01810 and I3242_09170 and I3242_01965 and I3242_01895

2. Biomass Rxn (biomass_BIF)
   20.0314 ATP + 15.2188 H2O + 0.166976 L-Asparaginyl-tRNA(Asn) + 0.507959 L-Alanyl-tRNA(Ala) + 0.011702 Ammonium + 0.000335 NADPH + 0.000112 NADP+ + 4.5e-05 NADH + 0.001787 NAD+ + 0.222668 L-Prolyl-tRNA(Pro) + 0.000279 Acetyl-CoA + 0.000168 CoA + 0.295197 L-Arginyl-tRNA(Arg) + 0.048519 L-Cysteinyl-tRNA(Cys) + 0.11693 L-Histidyl-tRNA(His) + 0.17531 L-Lysine-tRNA (Lys) + 9.8e-05 Succinyl-CoA + 0.000223 5,10-Methylenetetrahydrofolate + 0.000223 S-Adenosyl-L-methionine + 0.000223 5,6,7,8-Tetrahydrofolate + 0.000223 5-Methyltetrahydrofolate + 0.062542 L-Tryptophanyl-tRNA(Trp) + 0.000223 chorismate + 0.129147 L-Tyrosyl-tRNA(Tyr) + 0.420675 L-Leucyl-tRNA(Leu) + 0.376184 L-Valyl-tRNA(Val) + 0.259191 L-Isoleucyl-tRNA(Ile) + 0.290882 L-Glutamyl-tRNA(Glu) + 0.278511 L-Threonyl-tRNA(Thr) + 0.37212 Glycyl-tRNA(Gly) + 0.274671 L-Seryl-tRNA(Ser) + 0.311355 L-Aspartyl-tRNA(Asp) + 0.13065 L-Methionyl-tRNA (Met) + 0.167557 L-Phenylalanyl-tRNA(Phe) + 0.173917 L-Glutaminyl-tRNA(Gln) + 0.029901 UTP + 5.5e-05 Undecaprenyl diphosphate + 0.079033 Peptidoglycan subunit (A3_beta) + 2e-06 Biotin + 3.1e-05 Malonyl-CoA + 0.154865 Capsular polysaccharide subunit (Bifidobacteria specific) + 0.040848 CTP + 0.030386 phosphatidylglycerol (BIF-specific) + 0.021788 Compound 15 (BIF-specific glycophospholipid) + 0.047424 cardiolipin (BIF-specific) + 0.014942 Compound 17 (BIF-specific glycophospholipid) + 0.002931 Lipoteichoic acid (Bifido-specific) + 0.000223 Thiamine diphosphate + 0.052715 GTP + 0.000223 Pyridoxal 5'-phosphate + 0.000223 Riboflavin + 0.007021 Fe2+ + 0.000223 Adenosylcobalamin + 0.000223 10-Formyltetrahydrofolate + 0.037396 dCTP + 0.024416 dTTP + 0.024416 dATP + 0.0373963 dGTP + 0.004681 Chloride + 0.00312 Co2+ + 0.007801 magnesium + 0.00312 Mn2+ + 0.007021 Fe3+ + 0.00312 molybdate + 0.175525 potassium + 0.000223 Menaquinone 4 + 0.004681 Calcium + 0.00312 zinc + 0.00312 Cu2+ => 20 ADP + 20 H+ + 19.9961 Phosphate + 0.507959 tRNA(Ala) + 0.27849 Diphosphate + 0.166976 tRNA(Asn) + 0.222668 tRNA(Pro) + 0.295197 tRNA(Arg) + 0.048519 tRNA(Cys) + 0.11693 tRNA(His) + 0.17531 tRNA(Lys) + 0.062542 tRNA(Trp) + 0.129147 tRNA(Tyr) + 0.420675 tRNA(Leu) + 0.376184 tRNA(Val) + 0.259191 tRNA(Ile) + 0.290882 tRNA (Glu) + 0.278511 tRNA(Thr) + 0.37212 tRNA(Gly) + 0.274671 tRNA(Ser) + 0.311355 tRNA(Asp) + 0.13065 tRNA(Met) + 0.167557 tRNA(Phe) + 0.173917 tRNA(Gln)  (cytosol)

3. o2 transport (diffusion) (O2t)
   O2 [extracellular] <=> O2 [cytosol]

4. maltose O-acetyltransferase (MALTAT), EC 2.3.1.79
   Acetyl-CoA + Maltose => CoA + Acetyl-maltose  (cytosol)
   Genes: I3242_08030

5. Ferredoxin/NADP+-reductase (FRDO), EC 1.18.1.2
   NADP+ + Reduced ferredoxin => H+ + NADPH + Oxidized ferredoxin  (cytosol)
   Genes: I3242_00480

6. NAD(P)H-flavin oxidoreductase (FLDO), EC 1.5.1.29
   NADP+ + Reduced FMN => H+ + NADPH + FMN  (cytosol)
   Genes: I3242_09715

7. adenylate kinase (dform) (ADKd), EC 2.7.4.3
   dAMP + dATP <=> 2 dADP  (cytosol)